SRR9221938.asm1 (Gibbons-Lab/2021_microbiome_course_data): Methylglyoxal Metabolism
Organism: an organism or community that the file does not name
7 reactions and 8 genes.
The model file names no subsystems; reactions are grouped by the subsystem or pathway that their identifiers have in BiGG, VMH, KEGG or MetaCyc, so a group may be only a fragment of its pathway.

1. Aminoacetone:oxygen oxidoreductase(deaminating)(flavin-containing) (AACTOOR), EC 1.4.3.21, 1.4.3.4, 1.4.3.6
   Aminoacetone + H2O + O2 => Hydrogen peroxide + Methylglyoxal + Ammonium  (cytosol)
   Rhea 28186, 28187; KEGG R02529; MetaNetX MNXR95149

2. Aldose reductase (methylglyoxal) (ALR2), EC 1.1.1.-
   H+ + Methylglyoxal + NADPH => Acetol cytosol + NADP+  (cytosol)
   Genes: k141_107_6 or k141_204_55 or k141_233_9
   Rhea 27986, 27987; KEGG R02528; MetaNetX MNXR95788

3. D-Lactaldehyde:NAD+ 1-oxidoreductase (LALDO2x), EC 1.1.1.78, 1.1.1.79
   H+ + Methylglyoxal + NADH => D-Lactaldehyde + NAD+  (cytosol)
   Genes: k141_216_7
   Rhea 24528, 24529; KEGG R02527; MetaNetX MNXR101008

4. Lacaldehyde reductase (R-propane-1,2-diol forming) (LCARR), EC 1.1.1.77
   H+ + D-Lactaldehyde + NADH <=> (R)-Propane-1,2-diol + NAD+  (cytosol)
   Genes: k141_102_14
   Rhea 23872, 23873; KEGG R03080; MetaNetX MNXR95713

5. Lactoylglutathione lyase (LGTHL), EC 4.4.1.5
   Reduced glutathione + Methylglyoxal => (R)-S-Lactoylglutathione  (cytosol)
   Genes: k141_59_4
   Rhea 19069, 19070; KEGG R02530; MetaNetX MNXR100355

6. Hydroxyacylglutathione hydrolase (GLYOX), EC 3.1.2.6
   H2O + (R)-S-Lactoylglutathione => Reduced glutathione + H+ + D-Lactate  (cytosol)
   Genes: k141_149_2
   Rhea 25245, 25246; KEGG R01736; MetaNetX MNXR100353

7. Methylglyoxal synthase (MGSA), EC 4.2.3.3
   Dihydroxyacetone phosphate => Methylglyoxal + Phosphate  (cytosol)
   Genes: k141_228_55 (can also be spontaneous)
   Rhea 17937, 17938; KEGG R01016; MetaNetX MNXR101551

Genes: k141_107_6, k141_204_55, k141_233_9, k141_149_2, k141_216_7, k141_102_14, k141_59_4, k141_228_55